Reactions with no subsystem in Moraxella ovis (part 1 of 2)
Subsystem of KBase model GCF_001636015.1, a genome-scale metabolic model of Moraxella ovis. It holds 196 reactions and 159 genes.

1. FACOAL160(ISO) (rxn05250_c0), EC 6.2.1.3
   ATP + CoA + fa6 → PPi + AMP + fa6coa  (cytosol)
   Genes: MOVS_RS02690 and MOVS_RS02685

2. isohexadecanoyl-1-acylglycerol-3-phosphate O-acyltransferase (rxn10219_c0), EC 2.3.1.51
   fa6coa + 1-isohexadecanoyl-sn-glycerol 3-phosphate → CoA + H+ + 1,2-diisohexadecanoyl-sn-glycerol 3-phosphate  (cytosol)
   Genes: MOVS_RS02400

3. isohexadecanoyl-phosphatidate cytidylyltransferase (rxn10225_c0), EC 2.7.7.41
   CTP + 1,2-diisohexadecanoyl-sn-glycerol 3-phosphate ⇌ PPi + H+ + CDP-1,2-diisohexadecanoylglycerol  (cytosol)
   Genes: MOVS_RS04140

4. isohexadecanoyl-CDPdiacylglycerol-serine O-phosphatidyltransferase (rxn10231_c0), EC 2.7.8.8
   L-Serine + CDP-1,2-diisohexadecanoylglycerol → CMP + 2 H+ + Diisohexadecanoylphosphatidylserine  (cytosol)
   Genes: MOVS_RS07985

5. isohexadecanoyl-phosphatidylserine decarboxylase (rxn10237_c0), EC 4.1.1.65
   2 H+ + Diisohexadecanoylphosphatidylserine ⇌ CO2 + Diisohexadecanoylphosphatidylethanolamine  (cytosol)
   Genes: MOVS_RS09130

6. isohexadecanoyl-CDPdiacylglycerol:sn-glycerol-3-phosphate 3-phosphatidyltransferase (rxn10264_c0), EC 2.7.8.5
   Glycerol-3-phosphate + CDP-1,2-diisohexadecanoylglycerol ⇌ CMP + Diisohexadecanoylphosphatidylglycerophosphate  (cytosol)
   Genes: MOVS_RS09210

7. isohexadecanoyl-Phosphatidylglycerophosphate phosphohydrolase (rxn10270_c0), EC 3.1.3.27
   H2O + Diisohexadecanoylphosphatidylglycerophosphate → Phosphate + H+ + Diisohexadecanoylphosphatidylglycerol  (cytosol)
   Genes: MOVS_RS00835

8. isohexadecanoyl-cardiolipin synthase (rxn10342_c0)
   2 Diisohexadecanoylphosphatidylglycerol ⇌ Glycerol + Isohexadecanoylcardiolipin (B. subtilis)  (cytosol)
   Genes: MOVS_RS05595 and MOVS_RS07420

9. stearoyl-cardiolipin synthase (rxn10336_c0)
   2 Phosphatidylglycerol dioctadecanoyl ⇌ Glycerol + Stearoylcardiolipin (B. subtilis)  (cytosol)
   Genes: MOVS_RS05595 and MOVS_RS07420

10. isoheptadecanoyl-cardiolipin synthase (rxn10337_c0)
   2 Diisoheptadecanoylphosphatidylglycerol ⇌ Glycerol + Isoheptadecanoylcardiolipin (B. subtilis)  (cytosol)
   Genes: MOVS_RS05595 and MOVS_RS07420

11. anteisoheptadecanoyl-cardiolipin synthase (rxn10338_c0)
   2 Dianteisoheptadecanoylphosphatidylglycerol ⇌ Glycerol + Anteisoheptadecanoylcardiolipin (B. subtilis)  (cytosol)
   Genes: MOVS_RS05595 and MOVS_RS07420

12. myristoyl-cardiolipin synthase (rxn10335_c0)
   2 Phosphatidylglycerol ditetradecanoyl ⇌ Glycerol + Myristoylcardiolipin (B. subtilis)  (cytosol)
   Genes: MOVS_RS05595 and MOVS_RS07420

13. isopentadecanoyl-cardiolipin synthase (rxn10340_c0)
   2 Diisopentadecanoylphosphatidylglycerol ⇌ Glycerol + Isopentadecanoylcardiolipin (B. subtilis)  (cytosol)
   Genes: MOVS_RS05595 and MOVS_RS07420

14. palmitoyl-cardiolipin synthase (rxn10334_c0)
   2 Phosphatidylglycerol dihexadecanoyl ⇌ Glycerol + Palmitoylcardiolipin (B. subtilis)  (cytosol)
   Genes: MOVS_RS05595 and MOVS_RS07420

15. isotetradecanoyl-cardiolipin synthase (rxn10339_c0)
   2 Diisotetradecanoylphosphatidylglycerol ⇌ Glycerol + Isotetradecanoylcardiolipin (B. subtilis)  (cytosol)
   Genes: MOVS_RS05595 and MOVS_RS07420

16. anteisopentadecanoyl-cardiolipin synthase (rxn10341_c0)
   2 Dianteisopentadecanoylphosphatidylglycerol ⇌ Glycerol + Anteisopentadecanoylcardiolipin (B. subtilis)  (cytosol)
   Genes: MOVS_RS05595 and MOVS_RS07420

17. GramNegativeBiomass auto biomass (bio1_biomass)
   35.5403 H2O + 40.1102 ATP + 0.00309647 NAD + 0.00309647 NADP + 0.00309647 CoA + 0.00309647 FAD + 0.00309647 Pyridoxal phosphate + 0.00309647 S-Adenosyl-L-methionine + 0.219088 L-Glutamate + 0.00309647 Heme + 0.00309647 Mn2+ + 0.50987 Glycine + 0.00309647 Zn2+ + 0.427934 L-Alanine + 0.135407 GTP + 0.285438 L-Lysine + 0.200831 L-Aspartate + 0.00309647 GSH + 0.00309647 Sulfate + 0.246697 L-Arginine + 0.0841036 CTP + 0.219088 L-Glutamine + 0.179456 L-Serine + 0.00309647 TPP + 0.00309647 Cu2+ + 0.127801 L-Methionine + 0.0908319 UTP + 0.00309647 Ca2+ + 0.0472019 L-Tryptophan + 0.154519 L-Phenylalanine + 0.120677 L-Tyrosine + 0.0761465 L-Cysteine + 0.00309647 Tetrahydrofolate + 0.00309647 Cl- + 0.375389 L-Leucine + 0.0175275 dATP + 0.00309647 Putrescine + 0.0792636 L-Histidine + 0.184355 L-Proline + 0.200831 L-Asparagine + 0.00309647 Co2+ + 0.352233 L-Valine + 0.211073 L-Threonine + 0.00309647 Calomide + 0.00309647 10-Formyltetrahydrofolate + 0.00309647 K+ + 0.00309647 Riboflavin + 0.0145154 dGTP + 0.00309647 Mg + 0.00309647 Spermidine + 0.241799 L-Isoleucine + 0.00309647 5-Methyltetrahydrofolate + 0.0145154 dCTP + 0.0175275 TTP + 0.00309647 Siroheme + 0.0250106 Bactoprenyl diphosphate + 0.00309647 Fe2+ + 0.00309647 fe3 + 0.00309647 ACP + 0.00309647 2-Demethylmenaquinone 8 + 0.0250106 core oligosaccharide lipid A + 0.00309647 Menaquinone 8 + 0.010648 phosphatidylethanolamine dioctadecanoyl + 0.010648 Phosphatidylglycerol dioctadecanoyl + 0.00309647 Ubiquinone-8 + 0.0250106 Peptidoglycan polymer (n subunits) + 0.010648 Diisoheptadecanoylphosphatidylethanolamine + 0.010648 Dianteisoheptadecanoylphosphatidylethanolamine + 0.010648 Diisoheptadecanoylphosphatidylglycerol + 0.010648 Dianteisoheptadecanoylphosphatidylglycerol + 0.010648 Stearoylcardiolipin (B. subtilis) + 0.010648 Isoheptadecanoylcardiolipin (B. subtilis) + 0.010648 Anteisoheptadecanoylcardiolipin (B. subtilis) + Protein biosynthesis + DNA replication + RNA transcription → 40 ADP + 39.9969 Phosphate + 0.484604 PPi + 40 H+ + 0.00309647 Dimethylbenzimidazole + 0.00309647 Cobinamide + Biomass + 0.00309647 apo-ACP + 0.0250106 Peptidoglycan polymer (n-1 subunits)  (cytosol)

18. Peptidoglycan subunit synthesis (rxn10199_c0)
   Undecaprenyl-diphospho-N-acetylmuramoyl--N-acetylglucosamine-L-ala-D-glu-meso-2-6-diaminopimeloyl-D-ala-D-ala + Peptidoglycan polymer (n-1 subunits) ⇌ Bactoprenyl diphosphate + Peptidoglycan polymer (n subunits)  (cytosol)
   Genes: MOVS_RS03195 and MOVS_RS02535

19. isohexadecanoyl-glycerol-3-phosphate O-acyltransferase (rxn10210_c0), EC 2.3.1.15
   Glycerol-3-phosphate + fa6coa → CoA + 1-isohexadecanoyl-sn-glycerol 3-phosphate  (cytosol)
   Genes: MOVS_RS10085

20. 14-methyl-pentadecanoyl-ACP:[acyl-carrier-protein] transferase (rxn05456_c0), EC 2.3.1.0
   CoA + 2 H+ + 14-methyl-pentadecanoyl-ACP ⇌ fa6coa + ACP  (cytosol)
   Genes: MOVS_RS08375

21. [Acyl-carrier-protein] acetyltransferase (rxn05457_c0)
   CoA + Myristoyl-ACP ⇌ Myristoyl-CoA + ACP  (cytosol)
   Genes: MOVS_RS08375

22. myristoyl-glycerol-3-phosphate O-acyltransferase (rxn10203_c0), EC 2.3.1.15
   Glycerol-3-phosphate + Myristoyl-CoA → CoA + 1-tetradecanoyl-sn-glycerol 3-phosphate  (cytosol)
   Genes: MOVS_RS10085

23. myristoyl-1-acylglycerol-3-phosphate O-acyltransferase (rxn10212_c0), EC 2.3.1.51
   H+ + Myristoyl-CoA + 1-tetradecanoyl-sn-glycerol 3-phosphate → CoA + 1,2-ditetradecanoyl-sn-glycerol 3-phosphate  (cytosol)
   Genes: MOVS_RS02400

24. stearyl-ACP:[acyl-carrier-protein] transferase (rxn05459_c0), EC 2.3.1.3
   CoA + H+ + Octodecanoyl-ACP ⇌ strcoa + ACP  (cytosol)
   Genes: MOVS_RS08375

25. stearoyl-1-acylglycerol-3-phosphate O-acyltransferase (rxn10213_c0), EC 2.3.1.51
   H+ + strcoa + 1-octadecanoyl-sn-glycerol 3-phosphate → CoA + 1,2-dioctadecanoyl-sn-glycerol 3-phosphate  (cytosol)
   Genes: MOVS_RS02400

26. 13-methyl-tetra-decanoyl-ACP:[acyl-carrier-protein] transferase (rxn05453_c0), EC 2.3.1.0
   CoA + 2 H+ + 13-methyl-tetra-decanoyl-ACP ⇌ fa3coa + ACP  (cytosol)
   Genes: MOVS_RS08375

27. isopentadecanoyl-glycerol-3-phosphate O-acyltransferase (rxn10208_c0), EC 2.3.1.15
   Glycerol-3-phosphate + fa3coa → CoA + 1-isopentadecanoyl-sn-glycerol 3-phosphate  (cytosol)
   Genes: MOVS_RS10085

28. isopentadecanoyl-1-acylglycerol-3-phosphate O-acyltransferase (rxn10217_c0), EC 2.3.1.51
   fa3coa + 1-isopentadecanoyl-sn-glycerol 3-phosphate → CoA + H+ + 1,2-diisopentadecanoyl-sn-glycerol 3-phosphate  (cytosol)
   Genes: MOVS_RS02400

29. isopentadecanoyl-phosphatidate cytidylyltransferase (rxn10223_c0), EC 2.7.7.41
   CTP + 1,2-diisopentadecanoyl-sn-glycerol 3-phosphate ⇌ PPi + H+ + CDP-1,2-diisopentadecanoylglycerol  (cytosol)
   Genes: MOVS_RS04140

30. isopentadecanoyl-CDPdiacylglycerol:sn-glycerol-3-phosphate 3-phosphatidyltransferase (rxn10262_c0), EC 2.7.8.5
   Glycerol-3-phosphate + CDP-1,2-diisopentadecanoylglycerol ⇌ CMP + Diisopentadecanoylphosphatidylglycerophosphate  (cytosol)
   Genes: MOVS_RS09210

31. isopentadecanoyl-Phosphatidylglycerophosphate phosphohydrolase (rxn10268_c0), EC 3.1.3.27
   H2O + Diisopentadecanoylphosphatidylglycerophosphate → Phosphate + H+ + Diisopentadecanoylphosphatidylglycerol  (cytosol)
   Genes: MOVS_RS00835

32. isopentadecanoyl-CDPdiacylglycerol-serine O-phosphatidyltransferase (rxn10229_c0), EC 2.7.8.8
   L-Serine + CDP-1,2-diisopentadecanoylglycerol → CMP + 2 H+ + Diisopentadecanoylphosphatidylserine  (cytosol)
   Genes: MOVS_RS07985

33. isopentadecanoyl-phosphatidylserine decarboxylase (rxn10235_c0), EC 4.1.1.65
   2 H+ + Diisopentadecanoylphosphatidylserine ⇌ CO2 + Diisopentadecanoylphosphatidylethanolamine  (cytosol)
   Genes: MOVS_RS09130

34. 2-methylbutanoyl-CoA:[acyl-carrier-protein] transferase (rxn05358_c0), EC 2.3.1.0
   2-Methylbutyryl-CoA + ACP ⇌ CoA + H+ + 2-methylbutyryl-ACP  (cytosol)
   Genes: MOVS_RS08375

35. 4-methyl-3-oxo-hexanoyl-ACP:malonyl-[acyl-carrier-protein] C-acyltransferase (decarboxylating) (rxn05359_c0), EC 2.3.1.0
   Malonyl-acyl-carrierprotein- + 2-methylbutyryl-ACP → CO2 + ACP + 4-methyl-3-oxo-hexanoyl-ACP  (cytosol)
   Genes: MOVS_RS05160 and MOVS_RS00070

36. 2-methylpropionyl-CoA:[acyl-carrier-protein] transferase (rxn05408_c0), EC 2.3.1.0
   Isobutyryl-CoA + ACP ⇌ CoA + H+ + isobutyryl-ACP  (cytosol)
   Genes: MOVS_RS08375

37. 2-methylpropionyl-ACP:malonyl-[acyl-carrier-protein] C-acyltransferase (decarboxylating) (rxn05409_c0), EC 2.3.1.0
   Malonyl-acyl-carrierprotein- + isobutyryl-ACP → CO2 + ACP + 4-methyl-3-oxo-pentanoyl-ACP  (cytosol)
   Genes: MOVS_RS05160 and MOVS_RS00070

38. 14-methyl-hexa-decanoyl-ACP:[acyl-carrier-protein] transferase (rxn05452_c0), EC 2.3.1.0
   CoA + 2 H+ + 14-methyl-hexa-decanoyl-ACP ⇌ fa12coa + ACP  (cytosol)
   Genes: MOVS_RS08375

39. anteisoheptadecanoyl-1-acylglycerol-3-phosphate O-acyltransferase (rxn10215_c0), EC 2.3.1.51
   fa12coa + 1-anteisoheptadecanoyl-sn-glycerol 3-phosphate → CoA + H+ + 1,2-dianteisoheptadecanoyl-sn-glycerol 3-phosphate  (cytosol)
   Genes: MOVS_RS02400

40. anteisoheptadecanoyl-phosphatidate cytidylyltransferase (rxn10221_c0), EC 2.7.7.41
   CTP + 1,2-dianteisoheptadecanoyl-sn-glycerol 3-phosphate ⇌ PPi + H+ + CDP-1,2-dianteisoheptadecanoylglycerol  (cytosol)
   Genes: MOVS_RS04140

41. anteisoheptadecanoyl-CDPdiacylglycerol-serine O-phosphatidyltransferase (rxn10227_c0), EC 2.7.8.8
   L-Serine + CDP-1,2-dianteisoheptadecanoylglycerol → CMP + 2 H+ + Dianteisoheptadecanoylphosphatidylserine  (cytosol)
   Genes: MOVS_RS07985

42. anteisoheptadecanoyl-phosphatidylserine decarboxylase (rxn10233_c0), EC 4.1.1.65
   2 H+ + Dianteisoheptadecanoylphosphatidylserine ⇌ CO2 + Dianteisoheptadecanoylphosphatidylethanolamine  (cytosol)
   Genes: MOVS_RS09130

43. anteisoheptadecanoyl-CDPdiacylglycerol:sn-glycerol-3-phosphate 3-phosphatidyltransferase (rxn10260_c0), EC 2.7.8.5
   Glycerol-3-phosphate + CDP-1,2-dianteisoheptadecanoylglycerol ⇌ CMP + Dianteisoheptadecanoylphosphatidylglycerophosphate  (cytosol)
   Genes: MOVS_RS09210

44. anteisoheptadecanoyl-Phosphatidylglycerophosphate phosphohydrolase (rxn10266_c0), EC 3.1.3.27
   H2O + Dianteisoheptadecanoylphosphatidylglycerophosphate → Phosphate + H+ + Dianteisoheptadecanoylphosphatidylglycerol  (cytosol)
   Genes: MOVS_RS00835

45. anteisoheptadecanoyl-glycerol-3-phosphate O-acyltransferase (rxn10206_c0), EC 2.3.1.15
   Glycerol-3-phosphate + fa12coa → CoA + 1-anteisoheptadecanoyl-sn-glycerol 3-phosphate  (cytosol)
   Genes: MOVS_RS10085

46. 12-methyl-tetra-decanoyl-ACP:[acyl-carrier-protein] transferase (rxn05451_c0), EC 2.3.1.0
   CoA + 2 H+ + 12-methyl-tetra-decanoyl-ACP ⇌ fa4coa + ACP  (cytosol)
   Genes: MOVS_RS08375

47. anteisopentadecanoyl-glycerol-3-phosphate O-acyltransferase (rxn10209_c0), EC 2.3.1.15
   Glycerol-3-phosphate + fa4coa → CoA + 1-anteisopentadecanoyl-sn-glycerol 3-phosphate  (cytosol)
   Genes: MOVS_RS10085

48. anteisopentadecanoyl-1-acylglycerol-3-phosphate O-acyltransferase (rxn10218_c0), EC 2.3.1.51
   fa4coa + 1-anteisopentadecanoyl-sn-glycerol 3-phosphate → CoA + H+ + 1,2-dianteisopentadecanoyl-sn-glycerol 3-phosphate  (cytosol)
   Genes: MOVS_RS02400

49. anteisopentadecanoyl-phosphatidate cytidylyltransferase (rxn10224_c0), EC 2.7.7.41
   CTP + 1,2-dianteisopentadecanoyl-sn-glycerol 3-phosphate ⇌ PPi + H+ + CDP-1,2-dianteisopentadecanoylglycerol  (cytosol)
   Genes: MOVS_RS04140

50. anteisopentadecanoyl-CDPdiacylglycerol-serine O-phosphatidyltransferase (rxn10230_c0), EC 2.7.8.8
   L-Serine + CDP-1,2-dianteisopentadecanoylglycerol → CMP + 2 H+ + Dianteisopentadecanoylphosphatidylserine  (cytosol)
   Genes: MOVS_RS07985

51. anteisopentadecanoyl-phosphatidylserine decarboxylase (rxn10236_c0), EC 4.1.1.65
   2 H+ + Dianteisopentadecanoylphosphatidylserine ⇌ CO2 + Dianteisopentadecanoylphosphatidylethanolamine  (cytosol)
   Genes: MOVS_RS09130

52. anteisopentadecanoyl-CDPdiacylglycerol:sn-glycerol-3-phosphate 3-phosphatidyltransferase (rxn10263_c0), EC 2.7.8.5
   Glycerol-3-phosphate + CDP-1,2-dianteisopentadecanoylglycerol ⇌ CMP + Dianteisopentadecanoylphosphatidylglycerophosphate  (cytosol)
   Genes: MOVS_RS09210

53. anteisopentadecanoyl-Phosphatidylglycerophosphate phosphohydrolase (rxn10269_c0), EC 3.1.3.27
   H2O + Dianteisopentadecanoylphosphatidylglycerophosphate → Phosphate + H+ + Dianteisopentadecanoylphosphatidylglycerol  (cytosol)
   Genes: MOVS_RS00835

54. 12-methyl-tridecanoyl-ACP:[acyl-carrier-protein] transferase (rxn05455_c0), EC 2.3.1.0
   CoA + 2 H+ + 12-methyl-tridecanoyl-ACP ⇌ fa1coa + ACP  (cytosol)
   Genes: MOVS_RS08375

55. isotetradecanoyl-1-acylglycerol-3-phosphate O-acyltransferase (rxn10216_c0), EC 2.3.1.51
   fa1coa + 1-isotetradecanoyl-sn-glycerol 3-phosphate → CoA + H+ + 1,2-diisotetradecanoyl-sn-glycerol 3-phosphate  (cytosol)
   Genes: MOVS_RS02400

56. isotetradecanoyl-phosphatidate cytidylyltransferase (rxn10222_c0), EC 2.7.7.41
   CTP + 1,2-diisotetradecanoyl-sn-glycerol 3-phosphate ⇌ PPi + H+ + CDP-1,2-diisotetradecanoylglycerol  (cytosol)
   Genes: MOVS_RS04140

57. isotetradecanoyl-CDPdiacylglycerol-serine O-phosphatidyltransferase (rxn10228_c0), EC 2.7.8.8
   L-Serine + CDP-1,2-diisotetradecanoylglycerol → CMP + 2 H+ + Diisotetradecanoylphosphatidylserine  (cytosol)
   Genes: MOVS_RS07985

58. isotetradecanoyl-phosphatidylserine decarboxylase (rxn10234_c0), EC 4.1.1.65
   2 H+ + Diisotetradecanoylphosphatidylserine ⇌ CO2 + Diisotetradecanoylphosphatidylethanolamine  (cytosol)
   Genes: MOVS_RS09130

59. isotetradecanoyl-CDPdiacylglycerol:sn-glycerol-3-phosphate 3-phosphatidyltransferase (rxn10261_c0), EC 2.7.8.5
   Glycerol-3-phosphate + CDP-1,2-diisotetradecanoylglycerol ⇌ CMP + Diisotetradecanoylphosphatidylglycerophosphate  (cytosol)
   Genes: MOVS_RS09210

60. isotetradecanoyl-Phosphatidylglycerophosphate phosphohydrolase (rxn10267_c0), EC 3.1.3.27
   H2O + Diisotetradecanoylphosphatidylglycerophosphate → Phosphate + H+ + Diisotetradecanoylphosphatidylglycerol  (cytosol)
   Genes: MOVS_RS00835

61. isotetradecanoyl-glycerol-3-phosphate O-acyltransferase (rxn10207_c0), EC 2.3.1.15
   Glycerol-3-phosphate + fa1coa → CoA + 1-isotetradecanoyl-sn-glycerol 3-phosphate  (cytosol)
   Genes: MOVS_RS10085

62. 15-methyl-hexa-decanoyl-ACP:[acyl-carrier-protein] transferase (rxn05454_c0), EC 2.3.1.0
   CoA + 2 H+ + 15-methyl-hexa-decanoyl-ACP ⇌ fa11coa + ACP  (cytosol)
   Genes: MOVS_RS08375

63. isoheptadecanoyl-glycerol-3-phosphate O-acyltransferase (rxn10205_c0), EC 2.3.1.15
   Glycerol-3-phosphate + fa11coa → CoA + 1-isoheptadecanoyl-sn-glycerol 3-phosphate  (cytosol)
   Genes: MOVS_RS10085

64. isoheptadecanoyl-1-acylglycerol-3-phosphate O-acyltransferase (rxn10214_c0), EC 2.3.1.51
   fa11coa + 1-isoheptadecanoyl-sn-glycerol 3-phosphate → CoA + H+ + 1,2-diisoheptadecanoyl-sn-glycerol 3-phosphate  (cytosol)
   Genes: MOVS_RS02400

65. isoheptadecanoyl-phosphatidate cytidylyltransferase (rxn10220_c0), EC 2.7.7.41
   CTP + 1,2-diisoheptadecanoyl-sn-glycerol 3-phosphate ⇌ PPi + H+ + CDP-1,2-diisoheptadecanoylglycerol  (cytosol)
   Genes: MOVS_RS04140

66. isoheptadecanoyl-CDPdiacylglycerol-serine O-phosphatidyltransferase (rxn10226_c0), EC 2.7.8.8
   L-Serine + CDP-1,2-diisoheptadecanoylglycerol → CMP + 2 H+ + Diisoheptadecanoylphosphatidylserine  (cytosol)
   Genes: MOVS_RS07985

67. isoheptadecanoyl-phosphatidylserine decarboxylase (rxn10232_c0), EC 4.1.1.65
   2 H+ + Diisoheptadecanoylphosphatidylserine ⇌ CO2 + Diisoheptadecanoylphosphatidylethanolamine  (cytosol)
   Genes: MOVS_RS09130

68. isoheptadecanoyl-CDPdiacylglycerol:sn-glycerol-3-phosphate 3-phosphatidyltransferase (rxn10259_c0), EC 2.7.8.5
   Glycerol-3-phosphate + CDP-1,2-diisoheptadecanoylglycerol ⇌ CMP + Diisoheptadecanoylphosphatidylglycerophosphate  (cytosol)
   Genes: MOVS_RS09210

69. isoheptadecanoyl-Phosphatidylglycerophosphate phosphohydrolase (rxn10265_c0), EC 3.1.3.27
   H2O + Diisoheptadecanoylphosphatidylglycerophosphate → Phosphate + H+ + Diisoheptadecanoylphosphatidylglycerol  (cytosol)
   Genes: MOVS_RS00835

70. 3-methylbutanoyl-CoA:[acyl-carrier-protein] transferase (rxn05383_c0), EC 2.3.1.0
   Isovaleryl-CoA + ACP ⇌ CoA + H+ + isovaleryl-ACP  (cytosol)
   Genes: MOVS_RS08375

71. 3-methylbutanoyl-ACP:malonyl-[acyl-carrier-protein] C-acyltransferase (decarboxylating) (rxn05384_c0), EC 2.3.1.0
   Malonyl-acyl-carrierprotein- + isovaleryl-ACP → CO2 + ACP + 5-methyl-3-oxo-hexanoyl-ACP  (cytosol)
   Genes: MOVS_RS05160 and MOVS_RS00070

72. 5-methyl-3-oxo-hexanoyl-ACP:NADP+ oxidoreductase (rxn05385_c0), EC 1.1.1.0
   NADPH + H+ + 5-methyl-3-oxo-hexanoyl-ACP ⇌ NADP + 5-methyl-3-hydroxy-hexanoyl-ACP  (cytosol)
   Genes: MOVS_RS08370 and MOVS_RS03895

73. 5-methyl-3-hydroxy-hexanoyl-ACP hydro-lyase (rxn05386_c0), EC 4.2.1.0
   5-methyl-3-hydroxy-hexanoyl-ACP → H2O + 5-methyl-trans-hex-2-enoyl-ACP  (cytosol)

74. 5-methyl-trans-hex-2-enoyl-ACP:NAD+ oxidoreductase (A-specific) (rxn05439_c0), EC 1.3.1.0
   NADH + H+ + 5-methyl-trans-hex-2-enoyl-ACP → NAD + 5-methyl-hexanoyl-ACP  (cytosol)
   Genes: MOVS_RS04070

75. 5-methyl-hexanoyl-ACP:malonyl-[acyl-carrier-protein] C-acyltransferase (decarboxylating) (rxn05388_c0), EC 2.3.1.0
   Malonyl-acyl-carrierprotein- + 5-methyl-hexanoyl-ACP → CO2 + ACP + 7-methyl-3-oxo-octanoyl-ACP  (cytosol)
   Genes: MOVS_RS05160 and MOVS_RS00070

76. 7-methyl-3-oxo-octanoyl-ACP:NADP+ oxidoreductase (rxn05389_c0), EC 1.1.1.0
   NADPH + H+ + 7-methyl-3-oxo-octanoyl-ACP ⇌ NADP + 7-methyl-3-hydroxy-octanoyl-ACP  (cytosol)
   Genes: MOVS_RS08370 and MOVS_RS03895

77. 7-methyl-3-hydroxy-octanoyl-ACP hydro-lyase (rxn05390_c0), EC 4.2.1.0
   7-methyl-3-hydroxy-octanoyl-ACP → H2O + 7-methyl-trans-oct-2-enoyl-ACP  (cytosol)

78. 7-methyl-trans-oct-2-enoyl-ACP:NAD+ oxidoreductase (A-specific) (rxn05440_c0), EC 1.3.1.0
   NADH + H+ + 7-methyl-trans-oct-2-enoyl-ACP → NAD + 7-methyl-octanoyl-ACP  (cytosol)
   Genes: MOVS_RS04070

79. 7-methyl-octanoyl-ACP:malonyl-[acyl-carrier-protein] C-acyltransferase (decarboxylating) (rxn05392_c0), EC 2.3.1.0
   Malonyl-acyl-carrierprotein- + 7-methyl-octanoyl-ACP → CO2 + ACP + 9-methyl-3-oxo-decanoyl-ACP  (cytosol)
   Genes: MOVS_RS05160 and MOVS_RS00070

80. 9-methyl-3-oxo-decanoyl-ACP:NADP+ oxidoreductase (rxn05393_c0), EC 1.1.1.0
   NADPH + H+ + 9-methyl-3-oxo-decanoyl-ACP ⇌ NADP + 9-methyl-3-hydroxy-decanoyl-ACP  (cytosol)
   Genes: MOVS_RS08370 and MOVS_RS03895

81. 9-methyl-3-hydroxy-decanoyl-ACP hydro-lyase (rxn05394_c0), EC 4.2.1.0
   9-methyl-3-hydroxy-decanoyl-ACP → H2O + 9-methyl-trans-dec-2-enoyl-ACP  (cytosol)

82. 9-methyl-trans-dec-2-enoyl-ACP:NAD+ oxidoreductase (A-specific) (rxn05441_c0), EC 1.3.1.0
   NADH + H+ + 9-methyl-trans-dec-2-enoyl-ACP → NAD + 9-methyl-decanoyl-ACP  (cytosol)
   Genes: MOVS_RS04070

83. 9-methyl-decanoyl-ACP:malonyl-[acyl-carrier-protein] C-acyltransferase (decarboxylating) (rxn05396_c0), EC 2.3.1.0
   Malonyl-acyl-carrierprotein- + 9-methyl-decanoyl-ACP → CO2 + ACP + 11-methyl-3-oxo-dodecanoyl-ACP  (cytosol)
   Genes: MOVS_RS05160 and MOVS_RS00070

84. 11-methyl-3-oxo-dodecanoyl-ACP:NADP+ oxidoreductase (rxn05397_c0), EC 1.1.1.0
   NADPH + H+ + 11-methyl-3-oxo-dodecanoyl-ACP ⇌ NADP + 11-methyl-3-hydroxy-dodecanoyl-ACP  (cytosol)
   Genes: MOVS_RS08370 and MOVS_RS03895

85. 11-methyl-3-hydroxy-dodecanoyl-ACP hydro-lyase (rxn05398_c0), EC 4.2.1.0
   11-methyl-3-hydroxy-dodecanoyl-ACP → H2O + 11-methyl-trans-dodec-2-enoyl-ACP  (cytosol)

86. 11-methyl-trans-dodec-2-enoyl-ACP:NAD+ oxidoreductase (A-specific) (rxn05442_c0), EC 1.3.1.0
   NADH + H+ + 11-methyl-trans-dodec-2-enoyl-ACP → NAD + 11-methyl-dodecanoyl-ACP  (cytosol)
   Genes: MOVS_RS04070

87. 11-methyl-dodecanoyl-ACP:malonyl-[acyl-carrier-protein] C-acyltransferase (decarboxylating) (rxn05400_c0), EC 2.3.1.0
   Malonyl-acyl-carrierprotein- + 11-methyl-dodecanoyl-ACP → CO2 + ACP + 13-methyl-3-oxo-tetra-decanoyl-ACP  (cytosol)
   Genes: MOVS_RS05160 and MOVS_RS00070

88. 13-methyl-3-oxo-tetra-decanoyl-ACP:NADP+ oxidoreductase (rxn05401_c0), EC 1.1.1.0
   NADPH + H+ + 13-methyl-3-oxo-tetra-decanoyl-ACP ⇌ NADP + 13-methyl-3-hydroxy-tetra-decanoyl-ACP  (cytosol)
   Genes: MOVS_RS08370 and MOVS_RS03895

89. 13-methyl-3-hydroxy-tetra-decanoyl-ACP hydro-lyase (rxn05402_c0), EC 4.2.1.0
   13-methyl-3-hydroxy-tetra-decanoyl-ACP → H2O + 13-methyl-trans-tetra-dec-2-enoyl-ACP  (cytosol)

90. 13-methyl-trans-tetra-dec-2-enoyl-ACP:NAD+ oxidoreductase (A-specific) (rxn05443_c0), EC 1.3.1.0
   NADH + H+ + 13-methyl-trans-tetra-dec-2-enoyl-ACP → NAD + 13-methyl-tetra-decanoyl-ACP  (cytosol)
   Genes: MOVS_RS04070

91. 13-methyl-tetra-decanoyl-ACP:malonyl-[acyl-carrier-protein] C-acyltransferase (decarboxylating) (rxn05404_c0), EC 2.3.1.0
   Malonyl-acyl-carrierprotein- + 13-methyl-tetra-decanoyl-ACP → CO2 + ACP + 15-methyl-3-oxo-hexa-decanoyl-ACP  (cytosol)
   Genes: MOVS_RS05160 and MOVS_RS00070